One subsystem of ecModel_batch (SysBioChalmers/EnzymeConstrained_humanModels), a genome-scale metabolic model of Homo sapiens: 20 reactions and 9 genes.

1. (No1)
   H2O [cytosol] + O2 [cytosol] + spermine [cytosol] + 3.6792e-05 prot_Q9NWM0 [extracellular] -> 3-amino-propanal [cytosol] + H2O2 [cytosol] + spermidine [cytosol]
   Genes: SMOX

2. (arm)
   3-amino-propanal + H2O + NADP+ -> pmet_HMR_4079  (cytosol)
   Genes: ALDH3A2 or ALDH1B1 or ALDH9A1

3. (No1)
   7.4873e-05 prot_P51648 [extracellular] + pmet_HMR_4079 [cytosol] -> beta-alanine [cytosol] + 2 H+ [cytosol] + NADPH [cytosol]
   Genes: ALDH3A2

4. (No1)
   ATP [cytosol] + beta-alanine [cytosol] + histidine [cytosol] + 5.9577e-05 prot_A5YM72 [extracellular] -> AMP [cytosol] + carnosine [cytosol] + H+ [cytosol] + PPi [cytosol]
   Genes: CARNS1

5. (No1)
   carnosine [cytosol] + H2O [cytosol] + 4.4803e-06 prot_Q96KP4 [extracellular] -> beta-alanine [cytosol] + histidine [cytosol]
   Genes: CNDP2

6. (No2)
   7.4873e-05 prot_P30837 [extracellular] + pmet_HMR_4079 [cytosol] -> beta-alanine [cytosol] + 2 H+ [cytosol] + NADPH [cytosol]
   Genes: ALDH1B1

7. (No3)
   7.4873e-05 prot_P49189 [extracellular] + pmet_HMR_4079 [cytosol] -> beta-alanine [cytosol] + 2 H+ [cytosol] + NADPH [cytosol]
   Genes: ALDH9A1

8. (arm)
   3-amino-propanal + H2O + NAD+ -> pmet_HMR_7993  (cytosol)
   Genes: ALDH3A2 or ALDH1B1 or ALDH9A1

9. (No1)
   7.9365e-05 prot_P51648 [extracellular] + pmet_HMR_7993 [cytosol] -> beta-alanine [cytosol] + 2 H+ [cytosol] + NADH [cytosol]
   Genes: ALDH3A2

10. (No2)
   7.9365e-05 prot_P30837 [extracellular] + pmet_HMR_7993 [cytosol] -> beta-alanine [cytosol] + 2 H+ [cytosol] + NADH [cytosol]
   Genes: ALDH1B1

11. (No3)
   7.9365e-05 prot_P49189 [extracellular] + pmet_HMR_7993 [cytosol] -> beta-alanine [cytosol] + 2 H+ [cytosol] + NADH [cytosol]
   Genes: ALDH9A1

12. (No1)
   4-aminobutanal [cytosol] + H2O [cytosol] + NAD+ [cytosol] + 7.9365e-05 prot_P49189 [extracellular] -> 4-aminobutyrate [cytosol] + 2 H+ [cytosol] + NADH [cytosol]
   Genes: ALDH9A1

13. (arm)
   1,3-diaminopropane + H2O + O2 -> pmet_HMR_7992  (cytosol)
   Genes: AOC1 or AOC3 or AOC2

14. (No1)
   9.5064e-09 prot_P19801 [extracellular] + pmet_HMR_7992 [cytosol] -> 3-amino-propanal [cytosol] + H+ [cytosol] + H2O2 [cytosol] + NH3 [cytosol]
   Genes: AOC1

15. (No2)
   2.5253e-06 prot_Q16853 [extracellular] + pmet_HMR_7992 [cytosol] -> 3-amino-propanal [cytosol] + H+ [cytosol] + H2O2 [cytosol] + NH3 [cytosol]
   Genes: AOC3

16. (No3)
   2.5253e-06 prot_O75106 [extracellular] + pmet_HMR_7992 [cytosol] -> 3-amino-propanal [cytosol] + H+ [cytosol] + H2O2 [cytosol] + NH3 [cytosol]
   Genes: AOC2

17. 1, 3-Diaminopropane:Oxygen Oxidoreductase (Deaminating) (arm)
   1,3-diaminopropane + H2O + O2 -> pmet_13DAMPPOX  (cytosol)
   Genes: AOC1 or AOC3 or AOC2

18. 1, 3-Diaminopropane:Oxygen Oxidoreductase (Deaminating) (No1)
   9.5064e-09 prot_P19801 [extracellular] + pmet_13DAMPPOX [cytosol] -> 3-amino-propanal [cytosol] + H2O2 [cytosol] + NH4+ [cytosol]
   Genes: AOC1

19. 1, 3-Diaminopropane:Oxygen Oxidoreductase (Deaminating) (No2)
   2.5253e-06 prot_Q16853 [extracellular] + pmet_13DAMPPOX [cytosol] -> 3-amino-propanal [cytosol] + H2O2 [cytosol] + NH4+ [cytosol]
   Genes: AOC3

20. 1, 3-Diaminopropane:Oxygen Oxidoreductase (Deaminating) (No3)
   2.5253e-06 prot_O75106 [extracellular] + pmet_13DAMPPOX [cytosol] -> 3-amino-propanal [cytosol] + H2O2 [cytosol] + NH4+ [cytosol]
   Genes: AOC2

Genes: SMOX, ALDH3A2, ALDH1B1, ALDH9A1, CARNS1, CNDP2, AOC1, AOC3, AOC2

Subsystem: Beta-alanine metabolism